Latilactobacillus_curvatus_ELA204029_testmultiplegenomes (TheMEMOLab/SalmonMicrobialGenomeAtlas_SMGA), a genome-scale metabolic model of Latilactobacillus curvatus: subsystems with one or two reactions

Pentose and glucuronate interconversions
- L-arabinitol + NADP+ <=> L-arabinose + H+ + NADPH in the cytosol. L-arabinitol:NADP oxidoreductase, encoded by Latilactobacillus_curvatus_ELA204029__testmultiplegenomes.RAST.CDS.899 or Latilactobacillus_curvatus_ELA204029__testmultiplegenomes.RAST.CDS.1813 or Latilactobacillus_curvatus_ELA204029__testmultiplegenomes.RAST.CDS.1812.

Tryptophan metabolism
- 2 Acetyl-CoA <=> Acetoacetyl-CoA + CoA in the cytosol. Acetyl Coenzyme A C-Acetyltransferase (EC 2.3.1.9), encoded by Latilactobacillus_curvatus_ELA204029__testmultiplegenomes.RAST.CDS.1131 or Latilactobacillus_curvatus_ELA204029__testmultiplegenomes.RAST.CDS.1131.

Butanoate metabolism
- (S)-2-Acetolactate + H+ => (R)-Acetoin + CO2 in the cytosol. acetolactate decarboxylase (EC 4.1.1.5), encoded by Latilactobacillus_curvatus_ELA204029__testmultiplegenomes.RAST.CDS.85.

Urea cycle
- N(2)-acetyl-L-ornithine + H2O <=> Acetate + Ornithine in the cytosol. Acetylornithine deacetylase, reversible, encoded by Latilactobacillus_curvatus_ELA204029__testmultiplegenomes.RAST.CDS.248 or Latilactobacillus_curvatus_ELA204029__testmultiplegenomes.RAST.CDS.247.
- L-Glutamate 5-semialdehyde => 1-Pyrroline-5-carboxylate + H2O + H+ in the cytosol. L-Glutamate 5-Semialdehyde Dehydratase (Spontaneous), no gene assigned.

Benzoate degradation
- 2-Carboxy-2,5-dihydro-5-oxofuran-2-acetate + H+ => 5-Oxo-4,5-dihydrofuran-2-acetate + CO2 in the cytosol. 4-carboxymuconolactone decarboxylase (EC 4.1.1.44), encoded by Latilactobacillus_curvatus_ELA204029__testmultiplegenomes.RAST.CDS.650.

Heme synthesis
- Fe2+ + Protoporphyrin => 2 H+ + Protoheme in the cytosol. Ferrochelatase, Cytosol, encoded by Latilactobacillus_curvatus_ELA204029__testmultiplegenomes.RAST.CDS.332 or Latilactobacillus_curvatus_ELA204029__testmultiplegenomes.RAST.CDS.331 or Latilactobacillus_curvatus_ELA204029__testmultiplegenomes.RAST.CDS.330.

Nucleotide sugar metabolism
- dTTP + D-Glucose 1-phosphate + H+ => dTDP-glucose(2-) + Diphosphate in the cytosol. Glucose-1-Phosphate Thymidylyltransferase (EC 2.7.7.24), encoded by Latilactobacillus_curvatus_ELA204029__testmultiplegenomes.RAST.CDS.1871 or Latilactobacillus_curvatus_ELA204029__testmultiplegenomes.RAST.CDS.20 or Latilactobacillus_curvatus_ELA204029__testmultiplegenomes.RAST.CDS.1794 or Latilactobacillus_curvatus_ELA204029__testmultiplegenomes.RAST.CDS.6.
- dTDP-glucose(2-) => dTDP-4-dehydro-6-deoxy-alpha-D-glucose(2-) + H2O in the cytosol. DTDPglucose 4, 6-Dehydratase (EC 4.2.1.46), encoded by Latilactobacillus_curvatus_ELA204029__testmultiplegenomes.RAST.CDS.4 or Latilactobacillus_curvatus_ELA204029__testmultiplegenomes.RAST.CDS.990 or Latilactobacillus_curvatus_ELA204029__testmultiplegenomes.RAST.CDS.1873.

Biosynthesis of siderophore group nonribosomal peptides
- H2O + Isochorismate => 2,3-Dihydro-2,3-dihydroxybenzoate + Pyruvate in the cytosol. isochorismatase (EC 3.3.2.1), encoded by Latilactobacillus_curvatus_ELA204029__testmultiplegenomes.RAST.CDS.1179 or Latilactobacillus_curvatus_ELA204029__testmultiplegenomes.RAST.CDS.1178.

Histone phosphorylation
- H+ + Protein N-pros-phosphohistidine + L-Sorbose <=> Protein histidine + L-Sorbose 1-phosphate in the cytosol. Protein-N(pai)-phosphohistidine:sugar N(pai)-phosphotransferase, encoded by Latilactobacillus_curvatus_ELA204029__testmultiplegenomes.RAST.CDS.1600 or Latilactobacillus_curvatus_ELA204029__testmultiplegenomes.RAST.CDS.1201 or Latilactobacillus_curvatus_ELA204029__testmultiplegenomes.RAST.CDS.411.
- galactitol + Protein N-pros-phosphohistidine => Galactitol 1-phosphate + Protein histidine in the cytosol. Protein-N(pai)-phosphohistidine:sugar N(pai)-phosphotransferase, encoded by Latilactobacillus_curvatus_ELA204029__testmultiplegenomes.RAST.CDS.412 or Latilactobacillus_curvatus_ELA204029__testmultiplegenomes.RAST.CDS.412.

Oxidative phosphorylation
- H2O + Diphosphate => H+ + 2 phosphate in the cytosol. Inorganic Diphosphatase (EC 3.6.1.1), encoded by Latilactobacillus_curvatus_ELA204029__testmultiplegenomes.RAST.CDS.95.

Vitamin B6 metabolism
- ATP + Pyridoxal => ADP + H+ + Pyridoxal 5-phosphate in the cytosol. Pyridoxal Kinase (EC 2.7.1.35), no gene assigned.
- H2O + Pyridoxal 5-phosphate => phosphate + Pyridoxal in the cytosol. Pyridoxal 5-Phosphate Phosphatase (EC 3.1.3.74), encoded by Latilactobacillus_curvatus_ELA204029__testmultiplegenomes.RAST.CDS.925.

Lipoate metabolism
- ATP + Lipoate <=> lipoyl-AMP(1-) + Diphosphate in the cytosol. RE1944 (EC 2.7.7.63, 6.3.1.20), encoded by Latilactobacillus_curvatus_ELA204029__testmultiplegenomes.RAST.CDS.135.

Selenoamino acid metabolism
- ATP + H2O + selenomethionine => phosphate + Diphosphate + Se-Adenosylselenomethionine in the cytosol. Selenomethionine Adenosyltransferase (EC 2.5.1.6), encoded by Latilactobacillus_curvatus_ELA204029__testmultiplegenomes.RAST.CDS.310.

ROS detoxification
- 2 H+ + 2 superoxide => Hydrogen peroxide + O2 in the cytosol. Superoxide Dismutase (EC 1.15.1.1), encoded by Latilactobacillus_curvatus_ELA204029__testmultiplegenomes.RAST.CDS.173.
- 2 Hydrogen peroxide => 2 H2O + O2 in the cytosol. Hydrogen-Peroxide:Hydrogen-Peroxide Oxidoreductase Ec:1.11.1.6, encoded by Latilactobacillus_curvatus_ELA204029__testmultiplegenomes.RAST.CDS.1184 or Latilactobacillus_curvatus_ELA204029__testmultiplegenomes.RAST.CDS.1183.

Plant polysaccharide degradation
- H2O + Sucrose => D-Fructose + D-glucose in the cytosol. sucrose hydrolyzing enzyme (EC 2.4.1.10, 2.4.1.4, 2.4.1.9), encoded by Latilactobacillus_curvatus_ELA204029__testmultiplegenomes.RAST.CDS.1845.

Others
- H2O + Peptide-L-methionine + Oxidized thioredoxin <=> Peptide-L-methionine (R)-S-oxide + Reduced thioredoxin in the cytosol. Peptide-methionine thioredoxin-disulfide S-oxidoreductase, encoded by Latilactobacillus_curvatus_ELA204029__testmultiplegenomes.RAST.CDS.1313.

Sulfur metabolism
- H+ + NADPH + Oxidized thioredoxin <=> NADP+ + Reduced thioredoxin in the cytosol. Thioredoxin reductase (EC 1.8.1.9), encoded by Latilactobacillus_curvatus_ELA204029__testmultiplegenomes.RAST.CDS.1560 or Latilactobacillus_curvatus_ELA204029__testmultiplegenomes.RAST.CDS.360.

Tyrosine metabolism
- 2-Oxoglutarate + L-tyrosine <=> 3-(4-hydroxyphenyl)pyruvate + L-glutamate in the cytosol. Tyrosine Transaminase (EC 2.6.1.1, 2.6.1.5, 2.6.1.57), encoded by Latilactobacillus_curvatus_ELA204029__testmultiplegenomes.RAST.CDS.746 or Latilactobacillus_curvatus_ELA204029__testmultiplegenomes.RAST.CDS.1748.